L-glutamate degradation V (via hydroxyglutarate) in an organism or community that the file does not name
Subsystem of GCA_000020225.1 (dienerlab/2026_strain_course), a genome-scale metabolic model of an organism or community that the file does not name. It holds 5 reactions and 2 genes.

1. L-Glutamate:NAD+ oxidoreductase (deaminating) (rxn00182_c0), EC 1.4.1.3
   H2O + NAD + L-Glutamate <-> H+ + NH3 + NADH + 2-Oxoglutarate  (cytosol)
   Genes: CP001071_1_2061

2. (S)-alpha-hydroxyglutarate dehydrogenase (rxn10432_c0), EC 1.1.1.399
   NAD + (S)-2-Hydroxyglutarate <-> H+ + NADH + 2-Oxoglutarate  (cytosol)
   Genes: CP001071_1_710

3. rxn11732 (rxn11732_c0), EC 1.1.1.399
   NAD + 2-Hydroxyglutarate <-> H+ + NADH + 2-Oxoglutarate  (cytosol)
   Genes: CP001071_1_710

4. KETOGLUTREDUCT-RXN (rxn15726_c0), EC 1.1.1.399
   NAD + (R)-2-Hydroxyglutarate <-> H+ + NADH + 2-Oxoglutarate  (cytosol)
   Genes: CP001071_1_710

5. phenazine-1-carboxylic acid synthesis, step 2 (rxn13823_c0), EC 1.1.1.399
   H2O + 2-amino-2-deoxyisochorismic acid -> H+ + Pyruvate + trans-2,3-dihydro-3-hydroxyanthranilic acid  (cytosol)
   Genes: CP001071_1_710

Genes: CP001071_1_2061, CP001071_1_710